One subsystem of filtered-Reactions.tbl (DriesClose/Validation-PaRMMoSaHN), a genome-scale metabolic model of an organism or community that the file does not name: 9 reactions and 3 genes.

1. citrate hydroxymutase, EC 4.2.1.3, 4.2.1.4
   Citrate <=> Isocitrate  (cytosol)
   Genes: NOEMGP_00490 or NOEMGP_01900

2. isocitrate hydro-lyase (cis-aconitate-forming), EC 4.2.1.3, 4.2.1.4
   Isocitrate <=> H2O + cis-Aconitate  (cytosol)
   Genes: NOEMGP_00490 or NOEMGP_01900

3. citrate hydro-lyase (cis-aconitate-forming), EC 4.2.1.3, 4.2.1.4
   Citrate <=> H2O + cis-Aconitate  (cytosol)
   Genes: NOEMGP_00490 or NOEMGP_01900

4. isocitrate hydro-lyase (cis-aconitate-forming), EC 4.2.1.3, 4.2.1.4
   D-threo-Isocitric acid <=> H2O + cis-Aconitate  (cytosol)
   Genes: NOEMGP_00490 or NOEMGP_01900

5. isocitrate hydro-lyase (cis-aconitate-forming), EC 4.2.1.3, 4.2.1.4
   D-erythro-Isocitric acid <=> H2O + cis-Aconitate  (cytosol)
   Genes: NOEMGP_00490 or NOEMGP_01900

6. citrate hydroxymutase, EC 4.2.1.3, 4.2.1.4
   Citrate <=> D-threo-Isocitric acid  (cytosol)
   Genes: NOEMGP_00490 or NOEMGP_01900

7. citrate hydroxymutase, EC 4.2.1.3, 4.2.1.4
   Citrate <=> D-erythro-Isocitric acid  (cytosol)
   Genes: NOEMGP_00490 or NOEMGP_01900

8. 2-oxoglutarate synthase, EC 1.2.7.3, 1.2.7.9
   CO2 + H+ + Succinyl-CoA + 2 Reducedferredoxin <=> 2-Oxoglutarate + CoA + 2 Oxidizedferredoxin  (cytosol)

9. rxn11735, EC 6.4.1.7
   ATP + 2-Oxoglutarate + H2CO3 => H+ + ADP + Phosphate + Oxalosuccinate  (cytosol)
   Genes: NOEMGP_14455

Subsystem: reductive TCA cycle II